# De Novo Triacylglycerol Biosynthesis TG(24:1(15Z)/20:1(11Z)/18:4(6Z,9Z,12Z,15Z)) (SMP0023928, PW024803)

Organism: Homo sapiens
Category: Metabolic

## Summary
A triglyceride (TG, triacylglycerol, TAG, or triacylglyceride) is an ester derived from glycerol and three fatty acids. Triglycerides are the main constituents of body fat in humans and other animals, as well as vegetable fat. They are also present in the blood to enable the bidirectional transference of adipose fat and blood glucose from the liver, and are a major component of human skin oils. (Wikipedia) De novo biosynthesis of triglycerides is also known as the phosphatidic acid pathway, and it is mainly associated with the liver and adipose tissue. All membrane-localized enzymes are coloured dark green in the image. First, dihydroxyacetone phosphate (or glycerone phosphate) from glycolysis is used by the cytosolic enzyme glycerol-3-phosphate dehydrogenase [NAD(+)] to synthesize sn-glycerol 3-phosphate. Second, the mitochondrial outer membrane enzyme glycerol-3-phosphate acyltransferase esterifies an acyl-group to the sn-1 position of sn-glycerol 3-phosphate to form 1-acyl-sn-glycerol 3-phosphate (lysophosphatidic acid or LPA). The next three steps are localized to the endoplasmic reticulum membrane. The enzyme 1-acyl-sn-glycerol-3-phosphate acyltransferase converts LPA into phosphatidic acid (1,2-diacyl-sn-glycerol 3-phosphate) by esterifying an acyl-group to the sn-2 position of the glycerol backbone. Next, magnesium-dependent phosphatidate phosphatase catalyzes the conversion of phosphatidic acid into diacylglycerol. Last, the enzyme diacylglycerol O-acyltransferase synthesizes triacylglycerol from diacylglycerol and a fatty acyl-CoA.

## Reactions
1. NADH + Dihydroxyacetone phosphate + Hydrogen Ion => NAD + Glycerol 3-phosphate; enzyme: Glycerol-3-phosphate dehydrogenase [NAD(+)], cytoplasmic (GPD1)
2. Nervonoyl-CoA + Glycerol 3-phosphate => Coenzyme A + LPA(24:1(15Z)/0:0); enzyme: Glycerol-3-phosphate acyltransferase 1, mitochondrial (GPAM)
3. Gondoyl-CoA + LPA(24:1(15Z)/0:0) => Coenzyme A + PA(24:1(15Z)/20:1(11Z)); enzyme: 1-acyl-sn-glycerol-3-phosphate acyltransferase alpha (AGPAT1)
4. Water + PA(24:1(15Z)/20:1(11Z)) => DG(24:1(15Z)/20:1(11Z)/0:0) + Phosphate; enzyme: Phosphatidate phosphatase LPIN1 (LPIN1)
5. DG(24:1(15Z)/20:1(11Z)/0:0) + Stearidonoyl-CoA => Coenzyme A + TG(24:1(15Z)/20:1(11Z)/18:4(6Z,9Z,12Z,15Z)); enzyme: Diacylglycerol O-acyltransferase 1 (DGAT1)

## Linked pathways
Glycolysis via Dihydroxyacetone phosphate

## Proteins
Glycerol-3-phosphate acyltransferase 1, mitochondrial (GPAM, Q9HCL2); Glycerol-3-phosphate dehydrogenase [NAD(+)], cytoplasmic (GPD1, P21695); 1-acyl-sn-glycerol-3-phosphate acyltransferase alpha (AGPAT1, Q99943); Diacylglycerol O-acyltransferase 1 (DGAT1, O75907); Phosphatidate phosphatase LPIN1 (LPIN1, Q14693)

## Metabolites
Coenzyme A; DG(24:1(15Z)/20:1(11Z)/0:0); Dihydroxyacetone phosphate; Glycerol 3-phosphate; Gondoyl-CoA; Hydrogen Ion; LPA(24:1(15Z)/0:0); NAD; NADH; Nervonoyl-CoA; PA(24:1(15Z)/20:1(11Z)); Phosphate; Stearidonoyl-CoA; TG(24:1(15Z)/20:1(11Z)/18:4(6Z,9Z,12Z,15Z)); Water

## References
PMID 18238778, PMID 21873652, PMID 16214399, PMID 8944226, PMID 24549054, PMID 7772607, PMID 14702039, PMID 17974005